One subsystem of Eggerthella_lenta_DSM15644 (turnbaughlab/2022_Elenta_metabolicReconstructions), a genome-scale metabolic model of Eggerthella lenta: 149 reactions and 50 genes (part 2 of 2).

- 1-isohexadecanoyl-sn-glycerol 3-phosphate (14-methyl-pentadecanoyl, iso-C16) + fa6coa,Iso-C16:0 CoA Isohexadecanoyl-CoA → CoA + H+ + 1,2-diisohexadecanoyl-sn-glycerol 3-phosphate (14-methyl-pentadecanoyl, iso-C16) in the cytosol. isohexadecanoyl-1-acylglycerol-3-phosphate O-acyltransferase, encoded by Eggerthella_lenta_DSM15644.CDS.193_CDS or Eggerthella_lenta_DSM15644.CDS.193.
- CTP + H+ + 1,2-diisohexadecanoyl-sn-glycerol 3-phosphate (14-methyl-pentadecanoyl, iso-C16) → CDP-1,2-diisohexadecanoylglycerol (14-methyl-pentadecanoyl, iso-C16) + Diphosphate in the cytosol. isohexadecanoyl-phosphatidate cytidylyltransferase, encoded by Eggerthella_lenta_DSM15644.CDS.2802_CDS or Eggerthella_lenta_DSM15644.CDS.2802.
- CDP-1,2-diisohexadecanoylglycerol (14-methyl-pentadecanoyl, iso-C16) + Glycerol 3-phosphate → CMP + H+ + Phosphatidylglycerophosphate (14-methylpentadecanoyl, iso-C16) in the cytosol. isohexadecanoyl-CDPdiacylglycerolsn-glycerol-3-phosphate 3-phosphatidyltransferase, encoded by Eggerthella_lenta_DSM15644.CDS.403 or Eggerthella_lenta_DSM15644.CDS.2184_CDS or Eggerthella_lenta_DSM15644.CDS.2184 or Eggerthella_lenta_DSM15644.CDS.403_CDS.
- Glycerol 3-phosphate + fa11coa, Iso-C17:0 CoA Isoheptadecanoyl-CoA → 1-isoheptadecanoyl-sn-glycerol 3-phosphate (15-methyl-hexadecanoyl, iso-C17) + CoA in the cytosol. isoheptadecanoyl-glycerol-3-phosphate O-acyltransferase, encoded by (Eggerthella_lenta_DSM15644.CDS.226 or Eggerthella_lenta_DSM15644.CDS.226_CDS) and (Eggerthella_lenta_DSM15644.CDS.197 or Eggerthella_lenta_DSM15644.CDS.197_CDS).
- 1-isoheptadecanoyl-sn-glycerol 3-phosphate (15-methyl-hexadecanoyl, iso-C17) + fa11coa, Iso-C17:0 CoA Isoheptadecanoyl-CoA → CoA + 1,2-diisoheptadecanoyl-sn-glycerol 3-phosphate (15-methyl-hexadecanoyl, iso-C17) in the cytosol. isoheptadecanoyl-1-acylglycerol-3-phosphate O-acyltransferase, encoded by Eggerthella_lenta_DSM15644.CDS.193 or Eggerthella_lenta_DSM15644.CDS.193_CDS.
- CTP + H+ + 1,2-diisoheptadecanoyl-sn-glycerol 3-phosphate (15-methyl-hexadecanoyl, iso-C17) → CDP-1,2-diisoheptadecanoylglycerol (15-methyl-hexadecanoyl, iso-C17) + Diphosphate in the cytosol. isoheptadecanoyl-phosphatidate cytidylyltransferase, encoded by Eggerthella_lenta_DSM15644.CDS.2802 or Eggerthella_lenta_DSM15644.CDS.2802_CDS.
- CDP-1,2-diisoheptadecanoylglycerol (15-methyl-hexadecanoyl, iso-C17) + Glycerol 3-phosphate → CMP + H+ + Phosphatidylglycerophosphate (15-methyl-hexadecanoyl, iso-C17) in the cytosol. isoheptadecanoyl-CDPdiacylglycerolsn-glycerol-3-phosphate 3-phosphatidyltransferase, encoded by Eggerthella_lenta_DSM15644.CDS.403_CDS or Eggerthella_lenta_DSM15644.CDS.2184_CDS or Eggerthella_lenta_DSM15644.CDS.2184 or Eggerthella_lenta_DSM15644.CDS.403.
- H2O + Phosphatidylglycerophosphate (15-methyl-hexadecanoyl, iso-C17) → Phosphatidylglycerol (15-methyl-hexadecanoyl, iso-C17) + phosphate in the cytosol. isoheptadecanoyl-Phosphatidylglycerophosphate phosphohydrolase, no gene assigned.
- CDP-1,2-diisoheptadecanoylglycerol (15-methyl-hexadecanoyl, iso-C17) + L-serine → CMP + H+ + Phosphatidylserine (15-methyl-hexadecanoyl, iso-C17) in the cytosol. isoheptadecanoyl-CDPdiacylglycerol-serine O-phosphatidyltransferase, no gene assigned.
- H+ + Phosphatidylserine (15-methyl-hexadecanoyl, iso-C17) → CO2 + Phosphatidylethanolamine (15-methyl-hexadecanoyl, iso-C17) in the cytosol. isoheptadecanoyl-phosphatidylserine decarboxylase, no gene assigned.
- CTP + Glycerol 3-phosphate + H+ → CDPglycerol + Diphosphate in the cytosol. glycerol-3-phosphate cytidylyltransferase (EC 2.7.7.39), no gene assigned.
- Glycerol 3-phosphate + NAD+ ⇌ Dihydroxyacetone phosphate + H+ + NADH in the cytosol. Glycerol-3-Phosphate Dehydrogenase (NAD) (EC 1.1.1.8, 1.1.1.94), encoded by (Eggerthella_lenta_DSM15644.CDS.198 or Eggerthella_lenta_DSM15644.CDS.198_CDS) or (Eggerthella_lenta_DSM15644.CDS.198 or Eggerthella_lenta_DSM15644.CDS.198_CDS).
- Glycerol 3-phosphate + NADP+ ⇌ Dihydroxyacetone phosphate + H+ + NADPH in the cytosol. glycerol-3-phosphate dehydrogenase (NADP) (EC 1.1.1.94), encoded by (Eggerthella_lenta_DSM15644.CDS.198 or Eggerthella_lenta_DSM15644.CDS.198_CDS) or (Eggerthella_lenta_DSM15644.CDS.198_CDS or Eggerthella_lenta_DSM15644.CDS.198).
- Acyl coenzyme A + Dihydroxyacetone phosphate ⇌ 1-acylglycerone 3-phosphate(2-) + CoA + H+ in the cytosol. Acyl-CoA:glycerone-phosphate O-acyltransferase, encoded by Eggerthella_lenta_DSM15644.CDS.1696 or Eggerthella_lenta_DSM15644.CDS.1696_CDS.
- CDP-1,2-dioctadecanoylglycerol + L-serine → CMP + H+ + phosphatidylserine (dioctadecanoyl, n-C18:0) in the cytosol. Phosphatidylserine syntase (n-C18:0) (EC 2.7.8.8), no gene assigned.
- H+ + phosphatidylserine (dioctadecanoyl, n-C18:0) → CO2 + phosphatidylethanolamine (dioctadecanoyl, n-C18:0) in the cytosol. Phosphatidylserine decarboxylase (n-C18:0) (EC 4.1.1.65), no gene assigned.
- 1,2-Diacyl-sn-glycerol (didodecanoyl, n-C12:0) + ATP → ADP + H+ + 1,2-didodecanoyl-sn-glycerol 3-phosphate in the cytosol. diacylglycerol kinase (n-C12:0), encoded by Eggerthella_lenta_DSM15644.CDS.2163 or Eggerthella_lenta_DSM15644.CDS.2163_CDS.
- 1,2-Diacyl-sn-glycerol (ditetradecanoyl, n-C14:0) + ATP → ADP + H+ + 1,2-ditetradecanoyl-sn-glycerol 3-phosphate in the cytosol. diacylglycerol kinase (n-C14:0), encoded by Eggerthella_lenta_DSM15644.CDS.2163 or Eggerthella_lenta_DSM15644.CDS.2163_CDS.
- 1,2-Diacyl-sn-glycerol (ditetradec-7-enoyl, n-C14:1) + ATP → ADP + H+ + 1,2-ditetradec-7-enoyl-sn-glycerol 3-phosphate in the cytosol. diacylglycerol kinase (n-C14:1), encoded by Eggerthella_lenta_DSM15644.CDS.2163 or Eggerthella_lenta_DSM15644.CDS.2163_CDS.
- 1,2-Diacyl-sn-glycerol (dihexadecanoyl, n-C16:0) + ATP → ADP + H+ + 1,2-dihexadecanoyl-sn-glycerol 3-phosphate in the cytosol. diacylglycerol kinase (n-C16:0) (EC 2.7.1.107), encoded by Eggerthella_lenta_DSM15644.CDS.2163_CDS or Eggerthella_lenta_DSM15644.CDS.2163.
- 1,2-Diacyl-sn-glycerol (dihexadec-9-enoyl, n-C16:1) + ATP → ADP + H+ + 1,2-dihexadec-9-enoyl-sn-glycerol 3-phosphate in the cytosol. diacylglycerol kinase (n-C16:1), encoded by Eggerthella_lenta_DSM15644.CDS.2163 or Eggerthella_lenta_DSM15644.CDS.2163_CDS.
- 1,2-Diacyl-sn-glycerol (dioctadecanoyl, n-C18:0) + ATP → ADP + H+ + 1,2-dioctadecanoyl-sn-glycerol 3-phosphate in the cytosol. diacylglycerol kinase (n-C18:0), encoded by Eggerthella_lenta_DSM15644.CDS.2163 or Eggerthella_lenta_DSM15644.CDS.2163_CDS.
- 1,2-Diacyl-sn-glycerol (dioctadec-11-enoyl, n-C18:1) + ATP → ADP + H+ + 1,2-dioctadec-11-enoyl-sn-glycerol 3-phosphate in the cytosol. diacylglycerol kinase (n-C18:1), encoded by Eggerthella_lenta_DSM15644.CDS.2163 or Eggerthella_lenta_DSM15644.CDS.2163_CDS.
- ATP + glycerone → ADP + Dihydroxyacetone phosphate + H+ in the cytosol. dihydroxyacetone kinase (EC 2.7.1.29), encoded by (Eggerthella_lenta_DSM15644.CDS.75 or Eggerthella_lenta_DSM15644.CDS.75_CDS) or (Eggerthella_lenta_DSM15644.CDS.76_CDS or Eggerthella_lenta_DSM15644.CDS.76) or (Eggerthella_lenta_DSM15644.CDS.468 or Eggerthella_lenta_DSM15644.CDS.468_CDS or Eggerthella_lenta_DSM15644.CDS.508 or Eggerthella_lenta_DSM15644.CDS.508_CDS).
- (2-Aminoethyl)phosphonate + CTP + H+ → CMP-2-aminoethylphosphonate + Diphosphate in the cytosol. Ethanolamine-Phosphate Cytidylyltransferase (EC 2.7.7.14), encoded by Eggerthella_lenta_DSM15644.CDS.493 or Eggerthella_lenta_DSM15644.CDS.493_CDS.
- sn-Glycero-3-phosphocholine + H2O → Choline + Glycerol 3-phosphate + H+ in the cytosol. Glycerophosphodiester Phosphodiesterase (Glycerophosphocholine) (EC 3.1.4.2, 3.1.4.46), encoded by Eggerthella_lenta_DSM15644.CDS.3336 or Eggerthella_lenta_DSM15644.CDS.3336_CDS.
- Choline + NADP+ ⇌ betaine aldehyde + H+ + NADPH in the cytosol. Choline dehydrogenase (NADP), encoded by Eggerthella_lenta_DSM15644.CDS.2793_CDS or Eggerthella_lenta_DSM15644.CDS.2793.
- 1,2-Dianteisoheptadecanoyl-sn-glycerol + ATP → ADP + H+ + 1,2-dianteisoheptadecanoyl-sn-glycerol 3-phosphate (14-methyl-hexadecanoyl, anteiso-C17) in the cytosol. anteisoheptadecanoyl-Diacylglycerol kinase, encoded by Eggerthella_lenta_DSM15644.CDS.2163_CDS or Eggerthella_lenta_DSM15644.CDS.2163.
- 1,2-Dianteisopentadecanoyl-sn-glycerol + ATP → ADP + H+ + 1,2-dianteisopentadecanoyl-sn-glycerol 3-phosphate (12-methyl-tetradecanoyl, anteiso-C15) in the cytosol. anteisopentadecanoyl-Diacylglycerol kinase, encoded by Eggerthella_lenta_DSM15644.CDS.2163 or Eggerthella_lenta_DSM15644.CDS.2163_CDS.
- 1,2-Diisoheptadecanoyl-sn-glycerol + ATP → ADP + H+ + 1,2-diisoheptadecanoyl-sn-glycerol 3-phosphate (15-methyl-hexadecanoyl, iso-C17) in the cytosol. isoheptadecanoyl-Diacylglycerol kinase, encoded by Eggerthella_lenta_DSM15644.CDS.2163_CDS or Eggerthella_lenta_DSM15644.CDS.2163.
- 1,2-Diisohexadecanoyl-sn-glycerol + ATP → ADP + H+ + 1,2-diisohexadecanoyl-sn-glycerol 3-phosphate (14-methyl-pentadecanoyl, iso-C16) in the cytosol. isohexadecanoyl-Diacylglycerol kinase, encoded by Eggerthella_lenta_DSM15644.CDS.2163 or Eggerthella_lenta_DSM15644.CDS.2163_CDS.
- 1,2-Diisopentadecanoyl-sn-glycerol + ATP → ADP + H+ + 1,2-diisopentadecanoyl-sn-glycerol 3-phosphate (13-methyl-tetradecanoyl, iso-C15) in the cytosol. isopentadecanoyl-Diacylglycerol kinase, encoded by Eggerthella_lenta_DSM15644.CDS.2163 or Eggerthella_lenta_DSM15644.CDS.2163_CDS.
- 1,2-Diisotetradecanoyl-sn-glycerol + ATP → ADP + H+ + 1,2-diisotetradecanoyl-sn-glycerol 3-phosphate (12-methyl-tridecanoyl, iso-C14) in the cytosol. isotetradecanoyl-Diacylglycerol kinase, encoded by Eggerthella_lenta_DSM15644.CDS.2163_CDS or Eggerthella_lenta_DSM15644.CDS.2163.
- 2-Acyl-Sn-Glycero-3-Phosphocholine ⇌ lysophosphatidylcholine in the cytosol. Lysolecithin 2,3-acylmutase, encoded by Eggerthella_lenta_DSM15644.CDS.2721_CDS or Eggerthella_lenta_DSM15644.CDS.2721 or Eggerthella_lenta_DSM15644.CDS.893_CDS or Eggerthella_lenta_DSM15644.CDS.893.
- 1-Acyl-sn-glycero-3-phosphoethanolamine (n-C12:0) + H2O → laurate + sn-Glycero-3-phosphoethanolamine + H+ in the cytosol. Lysophospholipase L1 (2-acylglycerophosphoethanolamine, n-C12:0), encoded by Eggerthella_lenta_DSM15644.CDS.3215 or Eggerthella_lenta_DSM15644.CDS.573 or Eggerthella_lenta_DSM15644.CDS.573_CDS or Eggerthella_lenta_DSM15644.CDS.3215_CDS.
- sn-Glycero-3-phosphoethanolamine + H2O → Ethanolamine + Glycerol 3-phosphate + H+ in the cytosol. Glycerophosphodiester phosphodiesterase (Glycerophosphoethanolamine) (EC 3.1.4.2, 3.1.4.46), encoded by Eggerthella_lenta_DSM15644.CDS.3336_CDS or Eggerthella_lenta_DSM15644.CDS.3336.
- 1-Acyl-sn-glycero-3-phosphoethanolamine (n-C14:0) + H2O → sn-Glycero-3-phosphoethanolamine + H+ + tetradecanoate (n-C14:0) in the cytosol. Lysophospholipase L1 (2-acylglycerophosphoethanolamine, n-C14:0), encoded by Eggerthella_lenta_DSM15644.CDS.573 or Eggerthella_lenta_DSM15644.CDS.3215 or Eggerthella_lenta_DSM15644.CDS.3215_CDS or Eggerthella_lenta_DSM15644.CDS.573_CDS.
- 1-Acyl-sn-glycero-3-phosphoethanolamine (n-C14:1) + H2O → sn-Glycero-3-phosphoethanolamine + H+ + tetradecenoate (n-C14:1) in the cytosol. Lysophospholipase L1 (2-acylglycerophosphoethanolamine, n-C14:1), encoded by Eggerthella_lenta_DSM15644.CDS.3215 or Eggerthella_lenta_DSM15644.CDS.573 or Eggerthella_lenta_DSM15644.CDS.573_CDS or Eggerthella_lenta_DSM15644.CDS.3215_CDS.
- 1-Acyl-sn-glycero-3-phosphoethanolamine (n-C16:0) + H2O → sn-Glycero-3-phosphoethanolamine + H+ + Hexadecanoate (n-C16:0) in the cytosol. Lysophospholipase L1 (2-acylglycerophosphoethanolamine, n-C16:0), encoded by Eggerthella_lenta_DSM15644.CDS.3215 or Eggerthella_lenta_DSM15644.CDS.573 or Eggerthella_lenta_DSM15644.CDS.573_CDS or Eggerthella_lenta_DSM15644.CDS.3215_CDS.
- 1-Acyl-sn-glycero-3-phosphoethanolamine (n-C16:1) + H2O → sn-Glycero-3-phosphoethanolamine + H+ + Hexadecenoate (n-C16:1) in the cytosol. Lysophospholipase L1 (2-acylglycerophosphoethanolamine, n-C16:1), encoded by Eggerthella_lenta_DSM15644.CDS.3215_CDS or Eggerthella_lenta_DSM15644.CDS.573_CDS or Eggerthella_lenta_DSM15644.CDS.573 or Eggerthella_lenta_DSM15644.CDS.3215.
- 1-Acyl-sn-glycero-3-phosphoethanolamine (n-C18:0) + H2O → sn-Glycero-3-phosphoethanolamine + H+ + octadecanoate (n-C18:0) in the cytosol. Lysophospholipase L1 (2-acylglycerophosphoethanolamine, n-C18:0), encoded by Eggerthella_lenta_DSM15644.CDS.3215_CDS or Eggerthella_lenta_DSM15644.CDS.573_CDS or Eggerthella_lenta_DSM15644.CDS.573 or Eggerthella_lenta_DSM15644.CDS.3215.
- 1-Acyl-sn-glycero-3-phosphoethanolamine (n-C18:1) + H2O → sn-Glycero-3-phosphoethanolamine + H+ + octadecenoate (n-C18:1) in the cytosol. Lysophospholipase L1 (2-acylglycerophosphoethanolamine, n-C18:1), encoded by Eggerthella_lenta_DSM15644.CDS.3215 or Eggerthella_lenta_DSM15644.CDS.573 or Eggerthella_lenta_DSM15644.CDS.573_CDS or Eggerthella_lenta_DSM15644.CDS.3215_CDS.
- 1-Acyl-sn-glycero-3-phosphoglycerol (n-C12:0) + H2O → laurate + Glycerophosphoglycerol + H+ in the cytosol. Lysophospholipase L1 (2-acylglycerophosphoglycerol, n-C12:0), encoded by Eggerthella_lenta_DSM15644.CDS.3215_CDS or Eggerthella_lenta_DSM15644.CDS.573_CDS or Eggerthella_lenta_DSM15644.CDS.573 or Eggerthella_lenta_DSM15644.CDS.3215.
- Glycerophosphoglycerol + H2O → Glycerol 3-phosphate + Glycerol + H+ in the cytosol. Glycerophosphodiester phosphodiesterase (Glycerophosphoglycerol) (EC 3.1.4.46), encoded by Eggerthella_lenta_DSM15644.CDS.3336_CDS or Eggerthella_lenta_DSM15644.CDS.3336.
- 1-Acyl-sn-glycero-3-phosphoglycerol (n-C14:0) + H2O → Glycerophosphoglycerol + H+ + tetradecanoate (n-C14:0) in the cytosol. Lysophospholipase L1 (2-acylglycerophosphoglycerol, n-C14:0), encoded by Eggerthella_lenta_DSM15644.CDS.573 or Eggerthella_lenta_DSM15644.CDS.3215 or Eggerthella_lenta_DSM15644.CDS.3215_CDS or Eggerthella_lenta_DSM15644.CDS.573_CDS.
- 1-Acyl-sn-glycero-3-phosphoglycerol (n-C14:1) + H2O → Glycerophosphoglycerol + H+ + tetradecenoate (n-C14:1) in the cytosol. Lysophospholipase L1 (2-acylglycerophosphoglycerol, n-C14:1), encoded by Eggerthella_lenta_DSM15644.CDS.573 or Eggerthella_lenta_DSM15644.CDS.3215 or Eggerthella_lenta_DSM15644.CDS.3215_CDS or Eggerthella_lenta_DSM15644.CDS.573_CDS.
- 1-Acyl-sn-glycero-3-phosphoglycerol (n-C16:0) + H2O → Glycerophosphoglycerol + H+ + Hexadecanoate (n-C16:0) in the cytosol. Lysophospholipase L1 (2-acylglycerophosphoglycerol, n-C16:0), encoded by Eggerthella_lenta_DSM15644.CDS.3215_CDS or Eggerthella_lenta_DSM15644.CDS.573_CDS or Eggerthella_lenta_DSM15644.CDS.573 or Eggerthella_lenta_DSM15644.CDS.3215.
- 1-Acyl-sn-glycero-3-phosphoglycerol (n-C16:1) + H2O → Glycerophosphoglycerol + H+ + Hexadecenoate (n-C16:1) in the cytosol. Lysophospholipase L1 (2-acylglycerophosphoglycerol, n-C16:1), encoded by Eggerthella_lenta_DSM15644.CDS.3215 or Eggerthella_lenta_DSM15644.CDS.573 or Eggerthella_lenta_DSM15644.CDS.573_CDS or Eggerthella_lenta_DSM15644.CDS.3215_CDS.
- 1-Acyl-sn-glycero-3-phosphoglycerol (n-C18:0) + H2O → Glycerophosphoglycerol + H+ + octadecanoate (n-C18:0) in the cytosol. Lysophospholipase L1 (2-acylglycerophosphoglycerol, n-C18:0), encoded by Eggerthella_lenta_DSM15644.CDS.3215_CDS or Eggerthella_lenta_DSM15644.CDS.573_CDS or Eggerthella_lenta_DSM15644.CDS.573 or Eggerthella_lenta_DSM15644.CDS.3215.
- 1-Acyl-sn-glycero-3-phosphoglycerol (n-C18:1) + H2O → Glycerophosphoglycerol + H+ + octadecenoate (n-C18:1) in the cytosol. Lysophospholipase L1 (2-acylglycerophosphoglycerol, n-C18:1), encoded by Eggerthella_lenta_DSM15644.CDS.3215 or Eggerthella_lenta_DSM15644.CDS.573 or Eggerthella_lenta_DSM15644.CDS.573_CDS or Eggerthella_lenta_DSM15644.CDS.3215_CDS.
- 2-dodecanoyl-sn-glycerol 3-phosphate + H2O → laurate + Glycerol 3-phosphate + 2 H+ in the cytosol. Lysophospholipase L2 (2-acylglycerophosphotidate, n-C12:0) (EC 3.1.1.5), encoded by Eggerthella_lenta_DSM15644.CDS.3215_CDS or Eggerthella_lenta_DSM15644.CDS.573_CDS or Eggerthella_lenta_DSM15644.CDS.573 or Eggerthella_lenta_DSM15644.CDS.3215.
- 2-tetradecanoyl-sn-glycerol 3-phosphate + H2O → Glycerol 3-phosphate + 2 H+ + tetradecanoate (n-C14:0) in the cytosol. Lysophospholipase L2 (2-acylglycerophosphotidate, n-C14:0) (EC 3.1.1.5), encoded by Eggerthella_lenta_DSM15644.CDS.3215 or Eggerthella_lenta_DSM15644.CDS.573 or Eggerthella_lenta_DSM15644.CDS.573_CDS or Eggerthella_lenta_DSM15644.CDS.3215_CDS.
- 2-tetradec-7-enoyl-sn-glycerol 3-phosphate + H2O → Glycerol 3-phosphate + 2 H+ + tetradecenoate (n-C14:1) in the cytosol. Lysophospholipase L2 (2-acylglycerophosphotidate, n-C14:1) (EC 3.1.1.5), encoded by Eggerthella_lenta_DSM15644.CDS.573 or Eggerthella_lenta_DSM15644.CDS.3215 or Eggerthella_lenta_DSM15644.CDS.3215_CDS or Eggerthella_lenta_DSM15644.CDS.573_CDS.
- 2-hexadecanoyl-sn-glycerol 3-phosphate + H2O → Glycerol 3-phosphate + 2 H+ + Hexadecanoate (n-C16:0) in the cytosol. Lysophospholipase L2 (2-acylglycerophosphotidate, n-C16:0) (EC 3.1.1.5), encoded by Eggerthella_lenta_DSM15644.CDS.3215_CDS or Eggerthella_lenta_DSM15644.CDS.573_CDS or Eggerthella_lenta_DSM15644.CDS.573 or Eggerthella_lenta_DSM15644.CDS.3215.
- 2-hexadec-9-enoyl-sn-glycerol 3-phosphate + H2O → Glycerol 3-phosphate + 2 H+ + Hexadecenoate (n-C16:1) in the cytosol. Lysophospholipase L2 (2-acylglycerophosphotidate, n-C16:1), encoded by Eggerthella_lenta_DSM15644.CDS.3215_CDS or Eggerthella_lenta_DSM15644.CDS.573_CDS or Eggerthella_lenta_DSM15644.CDS.573 or Eggerthella_lenta_DSM15644.CDS.3215.
- 2-octadecanoyl-sn-glycerol 3-phosphate + H2O → Glycerol 3-phosphate + 2 H+ + octadecanoate (n-C18:0) in the cytosol. Lysophospholipase L2 (2-acylglycerophosphotidate, n-C18:0) (EC 3.1.1.5), encoded by Eggerthella_lenta_DSM15644.CDS.3215 or Eggerthella_lenta_DSM15644.CDS.573 or Eggerthella_lenta_DSM15644.CDS.573_CDS or Eggerthella_lenta_DSM15644.CDS.3215_CDS.
- 2-octadec-11-enoyl-sn-glycerol 3-phosphate + H2O → Glycerol 3-phosphate + 2 H+ + octadecenoate (n-C18:1) in the cytosol. Lysophospholipase L2 (2-acylglycerophosphotidate, n-C18:1), encoded by Eggerthella_lenta_DSM15644.CDS.573_CDS or Eggerthella_lenta_DSM15644.CDS.3215_CDS or Eggerthella_lenta_DSM15644.CDS.3215 or Eggerthella_lenta_DSM15644.CDS.573.
- 2-Acyl-sn-glycero-3-phosphoethanolamine (n-C12:0) + H2O → laurate + sn-Glycero-3-phosphoethanolamine + H+ in the cytosol. Lysophospholipase L2 (2-acylglycerophosphoethanolamine, n-C12:0), encoded by Eggerthella_lenta_DSM15644.CDS.573 or Eggerthella_lenta_DSM15644.CDS.3215 or Eggerthella_lenta_DSM15644.CDS.3215_CDS or Eggerthella_lenta_DSM15644.CDS.573_CDS.
- 2-Acyl-sn-glycero-3-phosphoethanolamine (n-C14:0) + H2O → sn-Glycero-3-phosphoethanolamine + H+ + tetradecanoate (n-C14:0) in the cytosol. Lysophospholipase L2 (2-acylglycerophosphoethanolamine, n-C14:0), encoded by Eggerthella_lenta_DSM15644.CDS.573 or Eggerthella_lenta_DSM15644.CDS.3215 or Eggerthella_lenta_DSM15644.CDS.3215_CDS or Eggerthella_lenta_DSM15644.CDS.573_CDS.
- 2-Acyl-sn-glycero-3-phosphoethanolamine (n-C14:1) + H2O → sn-Glycero-3-phosphoethanolamine + H+ + tetradecenoate (n-C14:1) in the cytosol. Lysophospholipase L2 (2-acylglycerophosphoethanolamine, n-C14:1), encoded by Eggerthella_lenta_DSM15644.CDS.573_CDS or Eggerthella_lenta_DSM15644.CDS.3215_CDS or Eggerthella_lenta_DSM15644.CDS.3215 or Eggerthella_lenta_DSM15644.CDS.573.
- 2-Acyl-sn-glycero-3-phosphoethanolamine (n-C16:0) + H2O → sn-Glycero-3-phosphoethanolamine + H+ + Hexadecanoate (n-C16:0) in the cytosol. Lysophospholipase L2 (2-acylglycerophosphoethanolamine, n-C16:0) (EC 3.1.1.5), encoded by Eggerthella_lenta_DSM15644.CDS.573 or Eggerthella_lenta_DSM15644.CDS.3215 or Eggerthella_lenta_DSM15644.CDS.3215_CDS or Eggerthella_lenta_DSM15644.CDS.573_CDS.
- 2-Acyl-sn-glycero-3-phosphoethanolamine (n-C16:1) + H2O → sn-Glycero-3-phosphoethanolamine + H+ + Hexadecenoate (n-C16:1) in the cytosol. Lysophospholipase L2 (2-acylglycerophosphoethanolamine, n-C16:1), encoded by Eggerthella_lenta_DSM15644.CDS.573_CDS or Eggerthella_lenta_DSM15644.CDS.3215_CDS or Eggerthella_lenta_DSM15644.CDS.3215 or Eggerthella_lenta_DSM15644.CDS.573.
- 2-Acyl-sn-glycero-3-phosphoethanolamine (n-C18:0) + H2O → sn-Glycero-3-phosphoethanolamine + H+ + octadecanoate (n-C18:0) in the cytosol. Lysophospholipase L2 (2-acylglycerophosphoethanolamine, n-C18:0) (EC 3.1.1.5), encoded by Eggerthella_lenta_DSM15644.CDS.3215_CDS or Eggerthella_lenta_DSM15644.CDS.573_CDS or Eggerthella_lenta_DSM15644.CDS.573 or Eggerthella_lenta_DSM15644.CDS.3215.
- 2-Acyl-sn-glycero-3-phosphoethanolamine (n-C18:1) + H2O → sn-Glycero-3-phosphoethanolamine + H+ + octadecenoate (n-C18:1) in the cytosol. Lysophospholipase L2 (2-acylglycerophosphoethanolamine, n-C18:1), encoded by Eggerthella_lenta_DSM15644.CDS.573_CDS or Eggerthella_lenta_DSM15644.CDS.3215_CDS or Eggerthella_lenta_DSM15644.CDS.3215 or Eggerthella_lenta_DSM15644.CDS.573.
- 2-Acyl-sn-glycero-3-phosphoglycerol (n-C12:0) + H2O → laurate + Glycerophosphoglycerol + H+ in the cytosol. Lysophospholipase L2 (2-acylglycerophosphoglycerol, n-C12:0), encoded by Eggerthella_lenta_DSM15644.CDS.3215_CDS or Eggerthella_lenta_DSM15644.CDS.573_CDS or Eggerthella_lenta_DSM15644.CDS.573 or Eggerthella_lenta_DSM15644.CDS.3215.
- 2-Acyl-sn-glycero-3-phosphoglycerol (n-C14:0) + H2O → Glycerophosphoglycerol + H+ + tetradecanoate (n-C14:0) in the cytosol. Lysophospholipase L2 (2-acylglycerophosphoglycerol, n-C14:0), encoded by Eggerthella_lenta_DSM15644.CDS.573_CDS or Eggerthella_lenta_DSM15644.CDS.3215_CDS or Eggerthella_lenta_DSM15644.CDS.3215 or Eggerthella_lenta_DSM15644.CDS.573.
- 2-Acyl-sn-glycero-3-phosphoglycerol (n-C14:1) + H2O → Glycerophosphoglycerol + H+ + tetradecenoate (n-C14:1) in the cytosol. Lysophospholipase L2 (2-acylglycerophosphoglycerol, n-C14:1), encoded by Eggerthella_lenta_DSM15644.CDS.573_CDS or Eggerthella_lenta_DSM15644.CDS.3215_CDS or Eggerthella_lenta_DSM15644.CDS.3215 or Eggerthella_lenta_DSM15644.CDS.573.
- 2-Acyl-sn-glycero-3-phosphoglycerol (n-C16:0) + H2O → Glycerophosphoglycerol + H+ + Hexadecanoate (n-C16:0) in the cytosol. Lysophospholipase L2 (2-acylglycerophosphoglycerol, n-C16:0), encoded by Eggerthella_lenta_DSM15644.CDS.3215_CDS or Eggerthella_lenta_DSM15644.CDS.573_CDS or Eggerthella_lenta_DSM15644.CDS.573 or Eggerthella_lenta_DSM15644.CDS.3215.
- 2-Acyl-sn-glycero-3-phosphoglycerol (n-C16:1) + H2O → Glycerophosphoglycerol + H+ + Hexadecenoate (n-C16:1) in the cytosol. Lysophospholipase L2 (2-acylglycerophosphoglycerol, n-C16:1), encoded by Eggerthella_lenta_DSM15644.CDS.3215_CDS or Eggerthella_lenta_DSM15644.CDS.573_CDS or Eggerthella_lenta_DSM15644.CDS.573 or Eggerthella_lenta_DSM15644.CDS.3215.
- 2-Acyl-sn-glycero-3-phosphoglycerol (n-C18:0) + H2O → Glycerophosphoglycerol + H+ + octadecanoate (n-C18:0) in the cytosol. Lysophospholipase L2 (2-acylglycerophosphoglycerol, n-C18:0), encoded by Eggerthella_lenta_DSM15644.CDS.3215 or Eggerthella_lenta_DSM15644.CDS.573 or Eggerthella_lenta_DSM15644.CDS.573_CDS or Eggerthella_lenta_DSM15644.CDS.3215_CDS.
- 2-Acyl-sn-glycero-3-phosphoglycerol (n-C18:1) + H2O → Glycerophosphoglycerol + H+ + octadecenoate (n-C18:1) in the cytosol. Lysophospholipase L2 (2-acylglycerophosphoglycerol, n-C18:1), encoded by Eggerthella_lenta_DSM15644.CDS.573_CDS or Eggerthella_lenta_DSM15644.CDS.3215_CDS or Eggerthella_lenta_DSM15644.CDS.3215 or Eggerthella_lenta_DSM15644.CDS.573.
- N-methylethanolaminium phosphate(1-) + CTP + H+ ⇌ CDP-N-methylethanolamine + Diphosphate in the cytosol. CTP:N-methylethanolamine-phosphate cytidylyltransferase, encoded by Eggerthella_lenta_DSM15644.CDS.544 or Eggerthella_lenta_DSM15644.CDS.2517 or Eggerthella_lenta_DSM15644.CDS.544_CDS or Eggerthella_lenta_DSM15644.CDS.2517_CDS.
- CTP + O-phosphonatoethanaminium(1-) + H+ → CDP-ethanolamine(1-) + Diphosphate in the cytosol. Phosphoethanolamine Cytidyltransferase (EC 2.7.7.14), encoded by Eggerthella_lenta_DSM15644.CDS.493 or Eggerthella_lenta_DSM15644.CDS.493_CDS.
- 1-alkyl 2-acylglycerol + CDP-ethanolamine(1-) + H+ → 1-alkyl 2-acylglycerol 3-phosphoethanolamine + CMP + H2O in the cytosol. Alkyl Acylglycerol Phosphoethanolamine Transferase, encoded by Eggerthella_lenta_DSM15644.CDS.2377 or Eggerthella_lenta_DSM15644.CDS.2377_CDS.

Subsystem: Glycerophospholipid metabolism